One subsystem of blankName (saracardoso/Metabolic_Models), a genome-scale metabolic model of Homo sapiens: 29 reactions and 25 genes.

1. MAR08379, EC 2.4.1.198
   PI pool + UDP-N-acetylglucosamine => H+ + N-acetyl-D-glucosaminylphosphatidylinositol + UDP  (cytosol)
   Genes: (PIGQ and PIGH and PIGC and PIGA) or HERC3 or PYURF or PIGP or PIGY
   KEGG R05916; MetaNetX MNXR102820

2. MAR08380, EC 3.5.1.89
   H2O + N-acetyl-D-glucosaminylphosphatidylinositol => 6-(alpha-D-glucosaminyl)-1-phosphatidyl-1D-myo-inositol + acetate  (cytosol)
   Genes: PIGL
   KEGG R05917; MetaNetX MNXR95257

3. MAR08381, EC 2.3.-.-
   6-(alpha-D-glucosaminyl)-1-phosphatidyl-1D-myo-inositol + palmitoyl-CoA => CoA + glucosaminyl-acylphosphatidylinositol  (cytosol)
   Genes: PIGW
   KEGG R05918; MetaNetX MNXR100415

4. MAR07185, EC 2.4.1.198
   PI pool + UDP-N-acetylglucosamine => H+ + N-acetyl-D-glucosaminylphosphatidylinositol + UDP  (endoplasmic reticulum)
   Genes: (PIGQ and PIGH and PIGC and PIGA) or HERC3 or PYURF or PIGP or PIGY
   KEGG R05916; MetaNetX MNXR109940 Closed in the default model.

5. MAR07186, EC 3.5.1.89
   H2O + N-acetyl-D-glucosaminylphosphatidylinositol => 6-(alpha-D-glucosaminyl)-1-phosphatidyl-1D-myo-inositol + acetate  (endoplasmic reticulum)
   Genes: PIGL
   KEGG R05917; MetaNetX MNXR109941 Closed in the default model.

6. MAR07187, EC 2.3.-.-
   6-(alpha-D-glucosaminyl)-1-phosphatidyl-1D-myo-inositol + palmitoyl-CoA => CoA + glucosaminyl-acylphosphatidylinositol  (endoplasmic reticulum)
   Genes: PIGW
   KEGG R05918; MetaNetX MNXR109942 Closed in the default model.

7. MAR08383, EC 2.4.1.-
   dolichyl-phosphate-D-mannose + glucosaminyl-acylphosphatidylinositol => dolichyl-phosphate + H+ + mgacpail heparan sulfate  (endoplasmic reticulum)
   Genes: PIGM and PIGX
   KEGG R05919; MetaNetX MNXR100422, MNXR109943

8. MAR08384, EC 2.4.1.-
   dolichyl-phosphate-D-mannose + mgacpail heparan sulfate => dolichyl-phosphate + H+ + m2gacpail heparan sulfate  (endoplasmic reticulum)
   Genes: PIGV
   KEGG R05921; MetaNetX MNXR100490, MNXR109945

9. MAR08385, EC 2.4.1.-
   dolichyl-phosphate-D-mannose + m2gacpail heparan sulfate => dolichyl-phosphate + H+ + m3gacpail heparan sulfate  (endoplasmic reticulum)
   Genes: PIGB
   KEGG R05922; MetaNetX MNXR100499, MNXR109946

10. MAR08393
   m3gacpail heparan sulfate + PE-LD pool => 1,2-diacylglycerol-LD-PE pool + em3gacpail heparan sulfate  (endoplasmic reticulum)
   Genes: PIGF or PIGO or PIGG
   KEGG R08107; MetaNetX MNXR100501, MNXR111686 Closed in the default model.

11. MAR08395
   em3gacpail heparan sulfate + PE-LD pool => 1,2-diacylglycerol-LD-PE pool + emem2gacpail heparan sulfate  (endoplasmic reticulum)
   Genes: PIGF or PIGG Closed in the default model.

12. MAR08399, EC 2.7.-.-
   emem2gacpail heparan sulfate + PE-LD pool => 1,2-diacylglycerol-LD-PE pool + gpi heparan sulfate  (endoplasmic reticulum)
   Genes: PIGN Closed in the default model.

13. MAR08404
   glycophosphatidylinositol-(GPI)-anchored-protein-precursor + gpi heparan sulfate => gpi_prot heparan sulfate + gpi_sig  (endoplasmic reticulum)
   Genes: PIGS and PIGU and PIGT and PIGK and GPAA1
   MetaNetX MNXR100539

14. MAR08405, EC 3.1.-.-
   gpi_prot heparan sulfate + H2O => dgpi_prot heparan sulfate + H+ + palmitate  (endoplasmic reticulum)
   Genes: PGAP1
   MetaNetX MNXR100419

15. MAR08397, EC 2.7.-.-
   em3gacpail heparan sulfate + PE-LD pool => 1,2-diacylglycerol-LD-PE pool + em2emgacpail heparan sulfate  (endoplasmic reticulum)
   Genes: PIGN Closed in the default model.

16. MAR08390, EC 2.4.1.-
   dolichyl-phosphate-D-mannose + em2emgacpail heparan sulfate => dolichyl-phosphate + H+ + mem2emgacpail heparan sulfate  (endoplasmic reticulum)
   Genes: PIGZ
   MetaNetX MNXR100530 Closed in the default model.

17. MAR08407
   glycophosphatidylinositol-(GPI)-anchored-protein-precursor + mem2emgacpail heparan sulfate => gpi_sig + mem2emgacpail_prot heparan sulfate  (endoplasmic reticulum)
   Genes: PIGS and PIGU and PIGT and PIGK and GPAA1
   MetaNetX MNXR101316

18. MAR08398
   em2emgacpail heparan sulfate + PE-LD pool => 1,2-diacylglycerol-LD-PE pool + gpi heparan sulfate  (endoplasmic reticulum)
   Genes: PIGF or PIGG
   MetaNetX MNXR100527

19. MAR08402
   em2emgacpail heparan sulfate + glycophosphatidylinositol-(GPI)-anchored-protein-precursor => em2emgacpail_prot heparan sulfate + gpi_sig  (endoplasmic reticulum)
   Genes: PIGS and PIGU and PIGT and PIGK and GPAA1

20. MAR08403, EC 3.1.-.-
   em2emgacpail_prot heparan sulfate + H2O => dem2emgacpail_prot heparan sulfate + H+ + palmitate  (endoplasmic reticulum)
   Genes: PGAP1
   MetaNetX MNXR100417

21. MAR08394, EC 2.7.-.-
   m3gacpail heparan sulfate + PE-LD pool => 1,2-diacylglycerol-LD-PE pool + m2emgacpail heparan sulfate  (endoplasmic reticulum)
   Genes: PIGN
   MetaNetX MNXR100503 Closed in the default model.

22. MAR08389, EC 2.4.1.-
   dolichyl-phosphate-D-mannose + m2emgacpail heparan sulfate => dolichyl-phosphate + H+ + m3emgacpail heparan sulfate  (endoplasmic reticulum)
   Genes: PIGZ
   MetaNetX MNXR100521

23. MAR08401
   m3emgacpail heparan sulfate + PE-LD pool => 1,2-diacylglycerol-LD-PE pool + mem2emgacpail heparan sulfate  (endoplasmic reticulum)
   Genes: PIGF or PIGO or PIGG
   MetaNetX MNXR101318

24. MAR08396
   m2emgacpail heparan sulfate + PE-LD pool => 1,2-diacylglycerol-LD-PE pool + em2emgacpail heparan sulfate  (endoplasmic reticulum)
   Genes: PIGF or PIGO or PIGG
   MetaNetX MNXR100518

25. MAR08406
   glycophosphatidylinositol-(GPI)-anchored-protein-precursor + m3gacpail heparan sulfate => gpi_sig + m3gacpail_prot heparan sulfate  (endoplasmic reticulum)
   Genes: PIGS and PIGU and PIGT and PIGK and GPAA1
   MetaNetX MNXR101312

26. MAR08392, EC 2.7.-.-
   m2gacpail heparan sulfate + PE-LD pool => 1,2-diacylglycerol-LD-PE pool + memgacpail heparan sulfate  (endoplasmic reticulum)
   Genes: PIGN
   KEGG R05920; MetaNetX MNXR100496, MNXR109944

27. MAR08388, EC 2.4.1.-
   dolichyl-phosphate-D-mannose + memgacpail heparan sulfate => dolichyl-phosphate + H+ + m2emgacpail heparan sulfate  (endoplasmic reticulum)
   Genes: PIGB
   MetaNetX MNXR96318

28. MAR08391, EC 2.7.-.-
   mgacpail heparan sulfate + PE-LD pool => 1,2-diacylglycerol-LD-PE pool + emgacpail heparan sulfate  (endoplasmic reticulum)
   Genes: PIGN
   MetaNetX MNXR100486 Closed in the default model.

29. MAR08387, EC 2.4.1.-
   dolichyl-phosphate-D-mannose + emgacpail heparan sulfate => dolichyl-phosphate + H+ + memgacpail heparan sulfate  (endoplasmic reticulum)
   Genes: PIGV
   MetaNetX MNXR100516 Closed in the default model.

Genes: PIGQ, PIGH, PIGC, PIGA, HERC3, PYURF, PIGP, PIGY, PIGL, PIGW, PIGM, PIGX, PIGV, PIGB, PIGZ, PIGN, PIGF, PIGO, PIGG, PIGS, PIGU, PIGT, PIGK, GPAA1, PGAP1

Subsystem: Glycosylphosphatidylinositol (GPI)-anchor biosynthesis